Selenoamino acid metabolism in Staphylococcus epidermidis NIH05005
Subsystem of AGORA2 Staphylococcus epidermidis NIH05005, a genome-scale metabolic model of Staphylococcus epidermidis NIH05005, version 2.01. It holds 4 reactions and 7 genes.

1. Cystathionine Gamma-Lyase, EC 4.4.1.1
   H2O + selenomethionine <=> 2-Oxobutanoate + Methaneselenol + Ammonium  (cytosol)
   Genes: 979220.3.1401.peg

2. Se-Adenosylselenohomocysteine Hydrolase, EC 3.3.1.1
   H2O + Se-Adenosylselenohomocysteine => Adenosine + Selenohomocysteine  (cytosol)
   Genes: WP_001830406.1

3. Selanocystathionine Beta-Synthase, EC 4.2.1.22
   Selenohomocysteine + L-serine => H2O + Selenocystathionine  (cytosol)
   Genes: HMPREF9974_RS04850

4. selenocysteine synthase, EC 2.9.1.1
   Selenophosphate + L-Seryl-tRNA(Sec) => H+ + phosphate + L-Selenocysteinyl-tRNA(Sec)  (cytosol)
   Genes: WP_001829394.1 or HMPREF9974_RS10815 or EQW00_RS09830 [WP_001829672.1] or WP_002456658.1

Genes: 979220.3.1401.peg, WP_001830406.1, WP_001829394.1, HMPREF9974_RS10815, EQW00_RS09830, WP_002456658.1, HMPREF9974_RS04850